Styrene degradation in Corynebacterium diphtheriae (strain HC03)
Subsystem of Path2Models BMID000000141358, a genome-scale metabolic model of Corynebacterium diphtheriae (strain HC03). It holds 3 reactions and 1 gene.
The model assigns no subsystems; reactions are grouped by the KEGG pathway of their KEGG reaction, so a group may be only a fragment of its pathway. Arrows are two-way because the pipeline did not curate directions.

reaction | equation | compartment | EC | gene rule | PMID
MNXR11690_i: acrylamide hydro-lyase | H2O + acrylonitrile <-> acrylamide | intracellular | 4.2.1.66, 4.2.1.84 | - | -
MNXR55043_i: R05551 | H2O + acrylamide <-> acrylate + NH4(+) | intracellular | 3.5.1.4, 3.5.1.49 | MetaCyc_GH8A_2188_MONOMER | -
MNXR9964_i: Acrylonitrile aminohydrolase | H(+) + 2 H2O + acrylonitrile <-> H(+) + acrylate + NH4(+) | intracellular | 3.5.5.1, 3.5.5.5, 3.5.5.7 | - | -